One subsystem of AGORA2 Pediococcus acidilactici D3, a genome-scale metabolic model of Pediococcus acidilactici D3, version 2.01: 68 reactions and 27 genes.
Reactions are grouped by the subsystem they have in other AGORA2 strains.

1. CDP-glycerol polyglycerophosphate glycerophosphotransferase
   N-Acetyl-beta-D-mannosaminyl-1,4-N-acetyl-D- glucosaminyldiphosphoundecaprenol + 45 CDPglycerol ⇌ 45 CMP + 45 H+ + Prenol-45n teichoic acid  (cytoplasm)
   Genes: (PAD3_RS02605 or PAD3_RS03435) and (PAD3_RS06930 or PAD3_RS02610)
   MetaNetX MNXR28650

2. D-alanine-polyphosphoribitol ligase
   45 D-alanine + 45 ATP + Prenol-45n teichoic acid → 45 AMP + 45 H2O + 45 Diphosphate + Prenol-45n teichoic acid-alanine substituted  (cytoplasm)
   Genes: PAD3_RS06975 and PAD3_RS06985 and PAD3_RS06990 and PAD3_RS06980
   MetaNetX MNXR28649

3. Teichoic acid D-alanine substituted export
   Peptidoglycan polymer (n-1 subunits) + Prenol-45n teichoic acid-alanine substituted ⇌ glycerol teichoic acid (n=45), linked, D-ala substituted + Undecaprenyl phosphate  (cytoplasm)
   Genes: PAD3_RS04865 and unknown gene
   MetaNetX MNXR28654

4. UDP-N-acetylglucosamine:undecaprenylphosphate N-acetylglucosamine -1-phosphate transferase, EC 2.7.8.33
   UDP-N-acetyl-alpha-D-glucosamine(2-) + Undecaprenyl phosphate → UMP + Undecaprenyl diphospho N-acetyl-glucosamine  (cytoplasm)
   Genes: PAD3_RS00460
   MetaNetX MNXR81467

5. Minor teichoic acid synthesis (n=30)
   H2O + 30 UDP-N-acetyl-D-galactosamine(2-) + 30 UDPglucose ⇌ minor teichoic acid (acetylgalactosamine glucose phosphate, n=30) + 30 UDP + 30 UMP  (cytoplasm)
   MetaNetX MNXR84311

6. phospho-N-acetylmuramoyl-pentapeptide-transferase (gamma-glutamate), EC 2.7.8.13
   UDP-N-acetylmuramoyl-L-alanyl-gamma-D-glutamyl-L-lysyl-D-alanyl-D-alanine + Undecaprenyl phosphate → Undecaprenyl-diphospho-N-acetylmuramoyl-L-alanyl-gamma-D-glutamyl-L-lysyl-D-alanyl-D-alanine + UMP  (cytoplasm)
   Genes: PAD3_RS06020
   MetaNetX MNXR55822

7. UDP-N-acetylglucosamine-N-acetylmuramyl-(pentapeptide)pyrophosphoryl-undecaprenol N-acetylglucosamine transferase, EC 2.4.1.227
   Undecaprenyl-diphospho-N-acetylmuramoyl-L-alanyl-gamma-D-glutamyl-L-lysyl-D-alanyl-D-alanine + UDP-N-acetyl-alpha-D-glucosamine(2-) → H+ + Undecaprenyl-diphospho-N-acetylmuramoyl-(N-acetylglucosamine)-L-alanyl-gamma-D-glutamyl-L-lysyl-D-alanyl-D-alanine + UDP  (cytoplasm)
   Genes: PAD3_RS06030
   MetaNetX MNXR55984

8. glutamine synthetase (uaaGgla), EC 6.3.1.2
   ATP + Ammonium + Undecaprenyl-diphospho-N-acetylmuramoyl-(N-acetylglucosamine)-L-alanyl-gamma-D-glutamyl-L-lysyl-D-alanyl-D-alanine → ADP + H+ + phosphate + Undecaprenyl-diphospho-N-acetylmuramoyl-(N-acetylglucosamine)-L-alanyl-D-isoglutaminyl-L-lysyl-D-alanyl-D-alanine  (cytoplasm)
   Genes: PAD3_RS01380
   MetaNetX MNXR83020

9. phospho-N-acetylmuramoyl-pentapeptide-transferase (meso-2,6-diaminopimelate), EC 2.7.8.13
   Undecaprenyl phosphate + UDP-N-acetylmuramoyl-L-alanyl-D-glutamyl-meso-2,6-diaminopimeloyl-D-alanyl-D-alanine → Undecaprenyl-diphospho-N-acetylmuramoyl-L-alanyl-D-glutamyl-meso-2,6-diaminopimeloyl-D-alanyl-D-alanine + UMP  (cytoplasm)
   Genes: PAD3_RS06020
   MetaNetX MNXR4101

10. UDP-N-acetylglucosamine-N-acetylmuramyl-(pentapeptide)pyrophosphoryl-undecaprenol N-acetylglucosamine transferase, EC 2.4.1.227
   UDP-N-acetyl-alpha-D-glucosamine(2-) + Undecaprenyl-diphospho-N-acetylmuramoyl-L-alanyl-D-glutamyl-meso-2,6-diaminopimeloyl-D-alanyl-D-alanine → H+ + Undecaprenyl-diphospho-N-acetylmuramoyl-(N-acetylglucosamine)-L-ala-D-glu-meso-2,6-diaminopimeloyl-D-ala-D-ala + UDP  (cytoplasm)
   Genes: PAD3_RS06030
   MetaNetX MNXR55985

11. glutamine synthetase (uaagmda), EC 6.3.1.2
   ATP + Ammonium + Undecaprenyl-diphospho-N-acetylmuramoyl-(N-acetylglucosamine)-L-ala-D-glu-meso-2,6-diaminopimeloyl-D-ala-D-ala → ADP + H+ + phosphate + Undecaprenyl-diphospho-N-acetylmuramoyl-(N-acetylglucosamine)-L-alanyl-D-glutaminyl-meso-2,6-diaminopimeloyl-D-alanyl-D-alanine  (cytoplasm)
   Genes: PAD3_RS01380
   MetaNetX MNXR83021

12. Peptidoglycan subunit synthesis
   Peptidoglycan polymer (n-1 subunits) + H+ + Undecaprenyl-diphospho-N-acetylmuramoyl-(N-acetylglucosamine)-L-ala-D-glu-meso-2,6-diaminopimeloyl-D-ala-D-ala → Peptidoglycan polymer (n subunits) + CO2 + Undecaprenyl diphosphate  (cytoplasm)
   Genes: PAD3_RS02015 or PAD3_RS01055
   MetaNetX MNXR67415

13. undecaprenyl-diphosphatase, EC 3.6.1.27
   H2O + Undecaprenyl diphosphate → H+ + phosphate + Undecaprenyl phosphate  (cytoplasm)
   MetaNetX MNXR55989

14. Teichoic acid glucose substituted export
   Peptidoglycan polymer (n-1 subunits) + Prenol-45n teichoic acid-glucose substituted ⇌ glycerol teichoic acid (n=45), linked, glucose substituted + Undecaprenyl phosphate  (cytoplasm)
   Genes: unknown gene and PAD3_RS04865
   MetaNetX MNXR28653

15. Teichoic acid unsubstituted export
   Peptidoglycan polymer (n-1 subunits) + Prenol-45n teichoic acid ⇌ glycerol teichoic acid (n=45), linked, unsubstituted + Undecaprenyl phosphate  (cytoplasm)
   Genes: unknown gene and PAD3_RS04865
   MetaNetX MNXR28652

16. Polyglycerol-phosphate alpha-glucosyltransferase
   Prenol-45n teichoic acid + 45 UDPglucose ⇌ 45 H+ + Prenol-45n teichoic acid-glucose substituted + 45 UDP  (cytoplasm)
   Genes: PAD3_RS07935 or PAD3_RS07940
   MetaNetX MNXR80491

17. glucosamine-1-phosphate N-acetyltransferase, EC 2.3.1.157
   Acetyl-CoA + D-Glucosamine 1-phosphate → N-Acetyl-D-glucosamine 1-phosphate + CoA + H+  (cytoplasm)
   Genes: (PAD3_RS08705 or PAD3_RS09815) and (PAD3_RS09815 or PAD3_RS08705)
   MetaNetX MNXR2417

18. glutamine synthetase (uaaAgld), EC 6.3.1.2
   ATP + Ammonium + Undecaprenyl-diphospho-N-acetylmuramoyl-(N-acetylglucosamine)-L-alanyl-D-glutamyl-L-lysyl-D-alanyl-D-alanine → ADP + H+ + phosphate + Undecaprenyl-diphospho-N-acetylmuramoyl-(N-acetylglucosamine)-L-alanyl-D-glutaminyl-L-lysyl-D-alanyl-D-alanine  (cytoplasm)
   Genes: PAD3_RS01380
   MetaNetX MNXR83019

19. Hexadecanoyl(palmitoyl)-glycerol-3-phosphate O-acyltransferase
   Glycerol 3-phosphate + fa6coa,Iso-C16:0 CoA Isohexadecanoyl-CoA ⇌ 1-hexadecanoyl-sn-glycerol 3-phosphate + CoA  (cytoplasm)
   Genes: PAD3_RS02245 and PAD3_RS01565
   MetaNetX MNXR80496

20. isoheptadecanoyl-UDP-glucosyltransferase (monoglucosyl)
   1,2-Diisoheptadecanoyl-sn-glycerol + UDPglucose ⇌ H+ + Monoglucosyl-1,2 diisoheptadecanoylglycerol + UDP  (cytoplasm)
   MetaNetX MNXR80528

21. isoheptadecanoyl-UDP-glucosyltransferase (diglucosyl)
   Monoglucosyl-1,2 diisoheptadecanoylglycerol + UDPglucose ⇌ Diglucosyl-1,2 diisoheptadecanoylglycerol + H+ + UDP  (cytoplasm)
   MetaNetX MNXR80519

22. isoheptadecanoyl-lipoteichoic acid synthesis (n=24), linked, unsubstituted, EC 2.7.8.12
   24 CDPglycerol + Diglucosyl-1,2 diisoheptadecanoylglycerol ⇌ 24 CMP + 24 H+ + Isoheptadecanoyllipoteichoic acid (n=24), linked, unsubstituted  (cytoplasm)
   Genes: PAD3_RS03435 or PAD3_RS02605
   MetaNetX MNXR28749

23. Isoheptadecanoyl-lipoteichoic acid synthesis n=24 linked glucose substituted
   Isoheptadecanoyllipoteichoic acid (n=24), linked, unsubstituted + 24 UDPglucose ⇌ 24 H+ + Isoheptadecanoyllipoteichoic acid (n=24), linked, glucose substituted + 24 UDP  (cytoplasm)
   Genes: PAD3_RS07940 or PAD3_RS07935
   MetaNetX MNXR80537

24. Isoheptadecanoyl-lipoteichoic acid synthesis n=24 unlinked D-alanine substituted
   24 D-alanine + 24 ATP + Isoheptadecanoyllipoteichoic acid (n=24), linked, unsubstituted → 24 AMP + 24 H2O + Isoheptadecanoyllipoteichoic acid (n=24), linked, D-alanine substituted + 24 Diphosphate  (cytoplasm)
   Genes: PAD3_RS06990
   MetaNetX MNXR28776

25. isoheptadecanoyl-lipoteichoic acid synthesis (n=24), linked, N-acetylglucosamine substituted, EC 2.7.8.-
   Isoheptadecanoyllipoteichoic acid (n=24), linked, unsubstituted + 24 UDP-N-acetyl-alpha-D-glucosamine(2-) ⇌ 24 H+ + Isoheptadecanoyllipoteichoic acid (n=24), linked, N-acetyl-D-glucosamine + 24 UDP  (cytoplasm)
   Genes: PAD3_RS00460
   MetaNetX MNXR67457

26. phosphoglucosamine mutase, EC 5.4.2.10
   D-Glucosamine 1-phosphate ⇌ D-Glucosamine 6-phosphate  (cytoplasm)
   Genes: PAD3_RS00570 or PAD3_RS07565
   MetaNetX MNXR4183

27. Stearoyl-glycerol-3-phosphate O-acyltransferase
   Glycerol 3-phosphate + Stearoyl-CoA (n-C18:0CoA) → 1-octadecanoyl-sn-glycerol 3-phosphate + CoA  (cytoplasm)
   Genes: PAD3_RS02245 and PAD3_RS01565
   MetaNetX MNXR92341

28. Stearoyl-UDP-glucosyltransferase monoglucosyl
   1,2-Diacyl-sn-glycerol (dioctadecanoyl, n-C18:0) + UDPglucose → H+ + Monoglucosyl-1,2 distearoylglycerol + UDP  (cytoplasm)
   MetaNetX MNXR94335

29. Stearoyl-UDP-glucosyltransferase diglucosyl
   Monoglucosyl-1,2 distearoylglycerol + UDPglucose → Diglucosyl-1,2 distearoylglycerol + H+ + UDP  (cytoplasm)
   MetaNetX MNXR80518

30. stearoyl-lipoteichoic acid synthesis (n=24), linked, unsubstituted, EC 2.7.8.12
   24 CDPglycerol + Diglucosyl-1,2 distearoylglycerol ⇌ 24 CMP + 24 H+ + Stearoyllipoteichoic acid (n=24), linked, unsubstituted  (cytoplasm)
   Genes: PAD3_RS02605 or PAD3_RS03435
   MetaNetX MNXR28748

31. Stearoyl-lipoteichoic acsd synthesis n=24 linked glucose substituted
   Stearoyllipoteichoic acid (n=24), linked, unsubstituted + 24 UDPglucose ⇌ 24 H+ + Stearoyllipoteichoic acid (n=24), linked, glucose substituted + 24 UDP  (cytoplasm)
   Genes: PAD3_RS07940 or PAD3_RS07935
   MetaNetX MNXR80536

32. Stearoyl-lipoteichoic acid synthesis n=24 unlinked D-alanine substituted
   24 D-alanine + 24 ATP + Stearoyllipoteichoic acid (n=24), linked, unsubstituted → 24 AMP + 24 H2O + 24 Diphosphate + Stearoyllipoteichoic acid (n=24), linked, D-alanine substituted  (cytoplasm)
   Genes: PAD3_RS06990
   MetaNetX MNXR28775

33. stearoyl-lipoteichoic acid synthesis (n=24), linked, N-acetylglucosamine substituted, EC 2.7.8.-
   Stearoyllipoteichoic acid (n=24), linked, unsubstituted + 24 UDP-N-acetyl-alpha-D-glucosamine(2-) ⇌ 24 H+ + Stearoyllipoteichoic acid (n=24), linked, N-acetyl-D-glucosamine + 24 UDP  (cytoplasm)
   Genes: PAD3_RS00460
   MetaNetX MNXR67456

34. Tetradecanoyl-CoA(myristoyl)-glycerol-3-phosphate O-acyltransferase
   Glycerol 3-phosphate + Tetradecanoyl-CoA (n-C14:0CoA) ⇌ 1-tetradecanoyl-sn-glycerol 3-phosphate + CoA  (cytoplasm)
   Genes: PAD3_RS01565 and PAD3_RS02245
   MetaNetX MNXR28660

35. myristoyl-lipoteichoic acid synthesis (n=24), linked, unsubstituted, EC 2.7.8.12
   24 CDPglycerol + Diglucosyl-1,2 dimyristoylglycerol ⇌ 24 CMP + 24 H+ + Myristoyllipoteichoic acid (n=24), linked, unsubstituted  (cytoplasm)
   Genes: PAD3_RS02605 or PAD3_RS03435
   MetaNetX MNXR28747

36. Myristoyl-lipoteichoic acid synthesis n=24 linked glucose substituted
   Myristoyllipoteichoic acid (n=24), linked, unsubstituted + 24 UDPglucose ⇌ 24 H+ + Myristoyllipoteichoic acid (n=24), linked, glucose substituted + 24 UDP  (cytoplasm)
   Genes: PAD3_RS07940 or PAD3_RS07935
   MetaNetX MNXR80535

37. Myristoyl-lipoteichoic acid synthesis n=24 unlinked D-alanine substituted
   24 D-alanine + 24 ATP + Myristoyllipoteichoic acid (n=24), linked, unsubstituted → 24 AMP + 24 H2O + Myristoyllipoteichoic acid (n=24), linked, D-alanine substituted + 24 Diphosphate  (cytoplasm)
   Genes: PAD3_RS06990
   MetaNetX MNXR94336

38. myristoyl-lipoteichoic acid synthesis (n=24), linked, N-acetylglucosamine substituted, EC 2.7.8.-
   Myristoyllipoteichoic acid (n=24), linked, unsubstituted + 24 UDP-N-acetyl-alpha-D-glucosamine(2-) ⇌ 24 H+ + Myristoyllipoteichoic acid (n=24), linked, N-acetyl-D-glucosamine + 24 UDP  (cytoplasm)
   Genes: PAD3_RS00460
   MetaNetX MNXR67455

39. palmitoyl-lipoteichoic acid synthesis (n=24), linked, unsubstituted, EC 2.7.8.12
   24 CDPglycerol + Diglucosyl-1,2 dipalmitoylglycerol ⇌ 24 CMP + 24 H+ + Palmitoyllipoteichoic acid (n=24), linked, unsubstituted  (cytoplasm)
   Genes: PAD3_RS02605 or PAD3_RS03435
   MetaNetX MNXR28746

40. Palmitoyl-lipoteichoic acid synthesis n=24 linked glucose substituted
   Palmitoyllipoteichoic acid (n=24), linked, unsubstituted + 24 UDPglucose ⇌ 24 H+ + Palmitoyllipoteichoic acid (n=24), linked, glucose substituted + 24 UDP  (cytoplasm)
   Genes: PAD3_RS07935 or PAD3_RS07940
   MetaNetX MNXR80534

41. Palmitoyl-lipoteichoic acid synthesis n=24 unlinked D-alanine substituted
   24 D-alanine + 24 ATP + Palmitoyllipoteichoic acid (n=24), linked, unsubstituted → 24 AMP + 24 H2O + Palmitoyllipoteichoic acid (n=24), linked, D-alanine substituted + 24 Diphosphate  (cytoplasm)
   Genes: PAD3_RS06990
   MetaNetX MNXR28773

42. palmitoyl-lipoteichoic acid synthesis (n=24), linked, N-acetylglucosamine substituted, EC 2.7.8.-
   Palmitoyllipoteichoic acid (n=24), linked, unsubstituted + 24 UDP-N-acetyl-alpha-D-glucosamine(2-) ⇌ 24 H+ + Palmitoyllipoteichoic acid (n=24), linked, N-acetyl-D-glucosamine + 24 UDP  (cytoplasm)
   Genes: PAD3_RS00460
   MetaNetX MNXR67454

43. anteisopentadecanoyl-lipoteichoic acid synthesis (n=24), linked, unsubstituted, EC 2.7.8.12
   24 CDPglycerol + Diglucosyl-1,2 dianteisopentadecanoylglycerol ⇌ Anteisopentadecanoyllipoteichoic acid (n=24), linked, unsubstituted + 24 CMP + 24 H+  (cytoplasm)
   Genes: PAD3_RS03435 or PAD3_RS02605
   MetaNetX MNXR28753

44. Anteisopentadecanoyl-lipoteichoic acid synthesis n=24 linked glucose substituted
   Anteisopentadecanoyllipoteichoic acid (n=24), linked, unsubstituted + 24 UDPglucose ⇌ Anteisopentadecanoyllipoteichoic acid (n=24), linked, glucose substituted + 24 H+ + 24 UDP  (cytoplasm)
   Genes: PAD3_RS07940 or PAD3_RS07935
   MetaNetX MNXR80541

45. Anteisopentadecanoyl-lipoteichoic acid synthesis n=24 unlinked D-alanine substituted
   Anteisopentadecanoyllipoteichoic acid (n=24), linked, unsubstituted + 24 D-alanine + 24 ATP → Anteisopentadecanoyllipoteichoic acid (n=24), linked, D-alanine substituted + 24 AMP + 24 H2O + 24 Diphosphate  (cytoplasm)
   Genes: PAD3_RS06990
   MetaNetX MNXR80543

46. anteisopentadecanoyl-lipoteichoic acid synthesis (n=24), linked, N-acetylglucosamine substituted, EC 2.7.8.-
   Anteisopentadecanoyllipoteichoic acid (n=24), linked, unsubstituted + 24 UDP-N-acetyl-alpha-D-glucosamine(2-) ⇌ Anteisopentadecanoyllipoteichoic acid (n=24), linked, N-acetyl-D-glucosamine + 24 H+ + 24 UDP  (cytoplasm)
   Genes: PAD3_RS00460
   MetaNetX MNXR67461

47. anteisoheptadecanoyl-lipoteichoic acid synthesis (n=24), linked, unsubstituted, EC 2.7.8.12
   24 CDPglycerol + Diglucosyl-1,2 dianteisoheptadecanoylglycerol ⇌ Anteisoheptadecanoyllipoteichoic acid (n=24), linked, unsubstituted + 24 CMP + 24 H+  (cytoplasm)
   Genes: PAD3_RS03435 or PAD3_RS02605
   MetaNetX MNXR28750

48. Anteisoheptadecanoyl-lipoteichoic acid synthesis n=24 linked glucose substituted
   Anteisoheptadecanoyllipoteichoic acid (n=24), linked, unsubstituted + 24 UDPglucose ⇌ Anteisoheptadecanoyllipoteichoic acid (n=24), linked, glucose substituted + 24 H+ + 24 UDP  (cytoplasm)
   Genes: PAD3_RS07940 or PAD3_RS07935
   MetaNetX MNXR80538

49. Anteisoheptadecanoyl-lipoteichoic acid synthesis n=24 unlinked D-alanine substituted
   Anteisoheptadecanoyllipoteichoic acid (n=24), linked, unsubstituted + 24 D-alanine + 24 ATP → Anteisoheptadecanoyllipoteichoic acid (n=24), linked, D-alanine substituted + 24 AMP + 24 H2O + 24 Diphosphate  (cytoplasm)
   Genes: PAD3_RS06990
   MetaNetX MNXR28777

50. anteisoheptadecanoyl-lipoteichoic acid synthesis (n=24), linked, N-acetylglucosamine substituted, EC 2.7.8.-
   Anteisoheptadecanoyllipoteichoic acid (n=24), linked, unsubstituted + 24 UDP-N-acetyl-alpha-D-glucosamine(2-) ⇌ Anteisoheptadecanoyllipoteichoic acid (n=24), linked, N-acetyl-D-glucosamine + 24 H+ + 24 UDP  (cytoplasm)
   Genes: PAD3_RS00460
   MetaNetX MNXR67458

51. isotetradecanoyl-lipoteichoic acid synthesis (n=24), linked, unsubstituted, EC 2.7.8.12
   24 CDPglycerol + Diglucosyl-1,2 diisotetradecanoylglycerol ⇌ 24 CMP + 24 H+ + Isotetradecanoyllipoteichoic acid (n=24), linked, unsubstituted  (cytoplasm)
   Genes: PAD3_RS02605 or PAD3_RS03435
   MetaNetX MNXR28751

52. Isotetradecanoyl-lipoteichoic acid synthesis n=24 linked glucose substituted
   Isotetradecanoyllipoteichoic acid (n=24), linked, unsubstituted + 24 UDPglucose ⇌ 24 H+ + Isotetradecanoyllipoteichoic acid (n=24), linked, glucose substituted + 24 UDP  (cytoplasm)
   Genes: PAD3_RS07940 or PAD3_RS07935
   MetaNetX MNXR80539

53. Isotetradecanoyl-lipoteichoic acid synthesis n=24 unlinked D-alanine substituted
   24 D-alanine + 24 ATP + Isotetradecanoyllipoteichoic acid (n=24), linked, unsubstituted → 24 AMP + 24 H2O + Isotetradecanoyllipoteichoic acid (n=24), linked, D-alanine substituted + 24 Diphosphate  (cytoplasm)
   Genes: PAD3_RS06990
   MetaNetX MNXR28778

54. isotetradecanoyl-lipoteichoic acid synthesis (n=24), linked, N-acetylglucosamine substituted, EC 2.7.8.-
   Isotetradecanoyllipoteichoic acid (n=24), linked, unsubstituted + 24 UDP-N-acetyl-alpha-D-glucosamine(2-) ⇌ 24 H+ + Isotetradecanoyllipoteichoic acid (n=24), linked, N-acetyl-D-glucosamine + 24 UDP  (cytoplasm)
   Genes: PAD3_RS00460
   MetaNetX MNXR67459

55. isopentadecanoyl-lipoteichoic acid synthesis (n=24), linked, unsubstituted, EC 2.7.8.12
   24 CDPglycerol + Diglucosyl-1,2 diisopentadecanoylglycerol ⇌ 24 CMP + 24 H+ + Isopentadecanoyllipoteichoic acid (n=24), linked, unsubstituted  (cytoplasm)
   Genes: PAD3_RS03435 or PAD3_RS02605
   MetaNetX MNXR28752

56. Isopentadecanoyl-lipoteichoic acid synthesis n=24 linked glucose substituted
   Isopentadecanoyllipoteichoic acid (n=24), linked, unsubstituted + 24 UDPglucose ⇌ 24 H+ + Isopentadecanoyllipoteichoic acid (n=24), linked, glucose substituted + 24 UDP  (cytoplasm)
   Genes: PAD3_RS07935 or PAD3_RS07940
   MetaNetX MNXR80540

57. Isopentadecanoyl-lipoteichoic acid synthesis n=24 unlinked D-alanine substituted
   24 D-alanine + 24 ATP + Isopentadecanoyllipoteichoic acid (n=24), linked, unsubstituted → 24 AMP + 24 H2O + Isopentadecanoyllipoteichoic acid (n=24), linked, D-alanine substituted + 24 Diphosphate  (cytoplasm)
   Genes: PAD3_RS06990
   MetaNetX MNXR28779

58. isopentadecanoyl-lipoteichoic acid synthesis (n=24), linked, N-acetylglucosamine substituted, EC 2.7.8.-
   Isopentadecanoyllipoteichoic acid (n=24), linked, unsubstituted + 24 UDP-N-acetyl-alpha-D-glucosamine(2-) ⇌ 24 H+ + Isopentadecanoyllipoteichoic acid (n=24), linked, N-acetyl-D-glucosamine + 24 UDP  (cytoplasm)
   Genes: PAD3_RS00460
   MetaNetX MNXR67460

59. isohexadecanoyl-lipoteichoic acid synthesis (n=24), linked, unsubstituted, EC 2.7.8.12
   24 CDPglycerol + Diglucosyl-1,2 diisohexadecanoylglycerol ⇌ 24 CMP + 24 H+ + Isohexadecanoyllipoteichoic acid (n=24), linked, unsubstituted  (cytoplasm)
   Genes: PAD3_RS02605 or PAD3_RS03435
   MetaNetX MNXR28754

60. Isohexadecanoyl-lipoteichoic acid synthesis n=24 linked glucose substituted
   Isohexadecanoyllipoteichoic acid (n=24), linked, unsubstituted + 24 UDPglucose ⇌ 24 H+ + Isohexadecanoyllipoteichoic acid (n=24), linked, glucose substituted + 24 UDP  (cytoplasm)
   Genes: PAD3_RS07935 or PAD3_RS07940
   MetaNetX MNXR80542

61. Isohexadecanoyl-lipoteichoic acid synthesis n=24 unlinked D-alanine substituted
   24 D-alanine + 24 ATP + Isohexadecanoyllipoteichoic acid (n=24), linked, unsubstituted → 24 AMP + 24 H2O + Isohexadecanoyllipoteichoic acid (n=24), linked, D-alanine substituted + 24 Diphosphate  (cytoplasm)
   Genes: PAD3_RS06990
   MetaNetX MNXR28781

62. isohexadecanoyl-lipoteichoic acid synthesis (n=24), linked, N-acetylglucosamine substituted, EC 2.7.8.-
   Isohexadecanoyllipoteichoic acid (n=24), linked, unsubstituted + 24 UDP-N-acetyl-alpha-D-glucosamine(2-) ⇌ 24 H+ + Isohexadecanoyllipoteichoic acid (n=24), linked, N-acetyl-D-glucosamine + 24 UDP  (cytoplasm)
   Genes: PAD3_RS00460
   MetaNetX MNXR67462

63. UDP-N-acetylenolpyruvoylglucosamine reductase, EC 1.1.1.158
   H+ + NADPH + UDP-N-acetyl-3-O-(1-carboxyvinyl)-D-glucosamine → NADP+ + UDP-N-acetylmuramate  (cytoplasm)
   Genes: PAD3_RS07580
   MetaNetX MNXR55988

64. UDP-N-acetylmuramoyl-L-alanine synthetase, EC 6.3.2.8
   L-alanine + ATP + UDP-N-acetylmuramate → ADP + H+ + phosphate + UDP-N-acetylmuramoyl-L-alanine  (cytoplasm)
   Genes: PAD3_RS01125
   MetaNetX MNXR55986

65. UDP-N-acetylmuramoyl-L-alanyl-D-glutamate synthetase, EC 6.3.2.9
   ATP + D-Glutamate + UDP-N-acetylmuramoyl-L-alanine → ADP + H+ + phosphate + UDP-N-acetylmuramoyl-L-alanyl-D-glutamate  (cytoplasm)
   Genes: PAD3_RS06025
   MetaNetX MNXR5205

66. UDP-N-acetylmuramoyl-L-alanyl-D-glutamyl-meso-2,6-diaminopimelate synthetase, EC 6.3.2.13
   meso-2,6-Diaminoheptanedioate + ATP + UDP-N-acetylmuramoyl-L-alanyl-D-glutamate → ADP + H+ + phosphate + UDP-N-acetylmuramoyl-L-alanyl-D-gamma-glutamyl-meso-2,6-diaminopimelate  (cytoplasm)
   MetaNetX MNXR5186

67. UDP-N-acetylmuramoyl-L-alanyl-D-glutamyl-meso-2,6-diaminopimeloyl-D-alanyl-D-alanine synthetase, EC 6.3.2.15
   D-Alanyl-D-alanine + ATP + UDP-N-acetylmuramoyl-L-alanyl-D-gamma-glutamyl-meso-2,6-diaminopimelate → ADP + H+ + phosphate + UDP-N-acetylmuramoyl-L-alanyl-D-glutamyl-meso-2,6-diaminopimeloyl-D-alanyl-D-alanine  (cytoplasm)
   MetaNetX MNXR5251

68. Undecaprenyl diphosphate synthase, EC 2.5.1.31
   Farnesyl diphosphate + 8 Isopentenyl diphosphate → 8 Diphosphate + Undecaprenyl diphosphate  (cytoplasm)
   Genes: PAD3_RS01795
   MetaNetX MNXR55990

Subsystem: Cell wall biosynthesis